Cardiolipin Biosynthesis CL(i-12:0/i-13:0/i-21:0/i-18:0) (SMP0051668, PW052576)

Organism: Homo sapiens
Category: Disease

Summary
Cardiolipin (CL) is an important component of the inner mitochondrial membrane where it constitutes about 20% of the total lipid composition. It is essential for the optimal function of numerous enzymes that are involved in mitochondrial energy metabolism. (Wikipedia) Cardiolipin biosynthesis occurs mainly in the mitochondria, but there also exists an alternative synthesis route for CDP-diacylglycerol that takes place in the endoplasmic reticulum. This second route may supplement this pathway. All membrane-localized enzymes are coloured dark green in the image. First, dihydroxyacetone phosphate (or glycerone phosphate) from glycolysis is used by the cytosolic enzyme glycerol-3-phosphate dehydrogenase [NAD(+)] to synthesize sn-glycerol 3-phosphate. Second, the mitochondrial outer membrane enzyme glycerol-3-phosphate acyltransferase esterifies an acyl-group to the sn-1 position of sn-glycerol 3-phosphate to form 1-acyl-sn-glycerol 3-phosphate (lysophosphatidic acid or LPA). Third, the enzyme 1-acyl-sn-glycerol-3-phosphate acyltransferase converts LPA into phosphatidic acid (PA or 1,2-diacyl-sn-glycerol 3-phosphate) by esterifying an acyl-group to the sn-2 position of the glycerol backbone. PA is then transferred to the inner mitochondrial membrane to continue cardiolipin synthesis. Fourth, magnesium-dependent phosphatidate cytidylyltransferase catalyzes the conversion of PA into CDP-diacylglycerol. Fifth, CDP-diacylglycerol--glycerol-3-phosphate 3-phosphatidyltransferase synthesizes phosphatidylglycerophosphate (PGP). Sixth, phosphatidylglycerophosphatase and protein-tyrosine phosphatase dephosphorylates PGP to form phosphatidylglycerol (PG). Last, cardiolipin synthase catalyzes the synthesis of cardiolipin by transferring a phosphatidyl group from a second CDP-diacylglycerol to PG. It requires a divalent metal cation cofactor. Newly synthesized cardiolipins undergo remodeling, a process carried out by the enzyme tafazzin. A mutated tafazzin gene disrupts this post-synthetic remodeling and causes Barth syndrome (BTHS), an X-linked human disease (PMID: 16973164). BTHS patients seem to lack acyl specificity and consequently, many potential cardiolipin species can exist (PMID: 16226238).

Steps
1. NADH + Dihydroxyacetone phosphate + Hydrogen Ion => NAD + Glycerol 3-phosphate; catalysed by Glycerol-3-phosphate dehydrogenase [NAD(+)], cytoplasmic (GPD1)
2. Isododecanoyl-CoA + Glycerol 3-phosphate => Coenzyme A + LPA(i-12:0/0:0); catalysed by Glycerol-3-phosphate acyltransferase 1, mitochondrial (GPAM)
3. LPA(i-12:0/0:0) + Isotridecanoyl-CoA => PA(i-12:0/i-13:0) + Coenzyme A; catalysed by 1-acyl-sn-glycerol-3-phosphate acyltransferase epsilon (AGPAT5)
4. PA(i-12:0/i-13:0) + Cytidine triphosphate => Pyrophosphate + CDP-DG(i-12:0/i-13:0); catalysed by Phosphatidate cytidylyltransferase 2 (CDS2); EC 2.7.7.41
5. CDP-DG(i-12:0/i-13:0) + Glycerol 3-phosphate => Cytidine monophosphate + PGP(i-12:0/i-13:0); catalysed by CDP-diacylglycerol--glycerol-3-phosphate 3-phosphatidyltransferase, mitochondrial (PGS1); EC 2.7.8.5
6. Water + PGP(i-12:0/i-13:0) => PG(i-12:0/i-13:0) + Phosphate; catalysed by Phosphatidylglycerophosphatase and protein-tyrosine phosphatase 1 (PTPMT1)
7. PG(i-12:0/i-13:0) + CDP-DG(i-21:0/i-18:0) => Cytidine monophosphate + CL(i-12:0/i-13:0/i-21:0/i-18:0); catalysed by Cardiolipin synthase (CRLS1)

Linked pathways
Glycolysis via Dihydroxyacetone phosphate

Proteins
Phosphatidate cytidylyltransferase 2 (CDS2, O95674); Cardiolipin synthase (CRLS1, Q9UJA2); CDP-diacylglycerol--glycerol-3-phosphate 3-phosphatidyltransferase, mitochondrial (PGS1, Q32NB8); Glycerol-3-phosphate acyltransferase 1, mitochondrial (GPAM, Q9HCL2); Glycerol-3-phosphate dehydrogenase [NAD(+)], cytoplasmic (GPD1, P21695); Phosphatidylglycerophosphatase and protein-tyrosine phosphatase 1 (PTPMT1, Q8WUK0); 1-acyl-sn-glycerol-3-phosphate acyltransferase epsilon (AGPAT5, Q9NUQ2)

Metabolites
CDP-DG(i-12:0/i-13:0); CDP-DG(i-21:0/i-18:0); CL(i-12:0/i-13:0/i-21:0/i-18:0); Coenzyme A; Cytidine monophosphate; Cytidine triphosphate; Dihydroxyacetone phosphate; Glycerol 3-phosphate; Hydrogen Ion; Isododecanoyl-CoA; Isotridecanoyl-CoA; LPA(i-12:0/0:0); NAD; NADH; PA(i-12:0/i-13:0); PG(i-12:0/i-13:0); PGP(i-12:0/i-13:0); Phosphate; Pyrophosphate; Water

References
PMID 16678169, PMID 21173190, PMID 22409430, PMID 18238778, PMID 16460752, PMID 24549054, PMID 7772607, PMID 14702039, PMID 17974005